# De Novo Triacylglycerol Biosynthesis TG(20:0/22:6(4Z,7Z,10Z,13Z,16Z,19Z)/22:1(13Z)) (SMP0019464, PW020339)

Organism: Homo sapiens
Category: Metabolite Pathway / Metabolic

## Summary
A triglyceride (TG, triacylglycerol, TAG, or triacylglyceride) is an ester derived from glycerol and three fatty acids. Triglycerides are the main constituents of body fat in humans and other animals, as well as vegetable fat. They are also present in the blood to enable the bidirectional transference of adipose fat and blood glucose from the liver, and are a major component of human skin oils. (Wikipedia) De novo biosynthesis of triglycerides is also known as the phosphatidic acid pathway, and it is mainly associated with the liver and adipose tissue. All membrane-localized enzymes are coloured dark green in the image. First, dihydroxyacetone phosphate (or glycerone phosphate) from glycolysis is used by the cytosolic enzyme glycerol-3-phosphate dehydrogenase [NAD(+)] to synthesize sn-glycerol 3-phosphate. Second, the mitochondrial outer membrane enzyme glycerol-3-phosphate acyltransferase esterifies an acyl-group to the sn-1 position of sn-glycerol 3-phosphate to form 1-acyl-sn-glycerol 3-phosphate (lysophosphatidic acid or LPA). The next three steps are localized to the endoplasmic reticulum membrane. The enzyme 1-acyl-sn-glycerol-3-phosphate acyltransferase converts LPA into phosphatidic acid (1,2-diacyl-sn-glycerol 3-phosphate) by esterifying an acyl-group to the sn-2 position of the glycerol backbone. Next, magnesium-dependent phosphatidate phosphatase catalyzes the conversion of phosphatidic acid into diacylglycerol. Last, the enzyme diacylglycerol O-acyltransferase synthesizes triacylglycerol from diacylglycerol and a fatty acyl-CoA.

## Steps
1. NADH + Dihydroxyacetone phosphate + Hydrogen Ion => NAD + Glycerol 3-phosphate; catalyst: Glycerol-3-phosphate dehydrogenase [NAD(+)], cytoplasmic (GPD1)
2. Eicosanoyl-CoA + Glycerol 3-phosphate => Coenzyme A + LPA(20:0/0:0); catalyst: Glycerol-3-phosphate acyltransferase 1, mitochondrial (GPAM)
3. Docosahexaenoyl-CoA + LPA(20:0/0:0) => Coenzyme A + PA(20:0/22:6(4Z,7Z,10Z,13Z,16Z,19Z)); catalyst: 1-acyl-sn-glycerol-3-phosphate acyltransferase alpha (AGPAT1)
4. Water + PA(20:0/22:6(4Z,7Z,10Z,13Z,16Z,19Z)) => DG(20:0/22:6(4Z,7Z,10Z,13Z,16Z,19Z)/0:0) + Phosphate; catalyst: Phosphatidate phosphatase LPIN1 (LPIN1)
5. DG(20:0/22:6(4Z,7Z,10Z,13Z,16Z,19Z)/0:0) + Erucoyl-CoA => Coenzyme A + TG(20:0/22:6(4Z,7Z,10Z,13Z,16Z,19Z)/22:1(13Z)); catalyst: Diacylglycerol O-acyltransferase 1 (DGAT1)

## Linked pathways
Glycolysis via Dihydroxyacetone phosphate

## Proteins
Glycerol-3-phosphate acyltransferase 1, mitochondrial (GPAM, Q9HCL2); Glycerol-3-phosphate dehydrogenase [NAD(+)], cytoplasmic (GPD1, P21695); 1-acyl-sn-glycerol-3-phosphate acyltransferase alpha (AGPAT1, Q99943); Diacylglycerol O-acyltransferase 1 (DGAT1, O75907); Phosphatidate phosphatase LPIN1 (LPIN1, Q14693)

## Metabolites
Coenzyme A; DG(20:0/22:6(4Z,7Z,10Z,13Z,16Z,19Z)/0:0); Dihydroxyacetone phosphate; Docosahexaenoyl-CoA; Eicosanoyl-CoA; Erucoyl-CoA; Glycerol 3-phosphate; Hydrogen Ion; LPA(20:0/0:0); NAD; NADH; PA(20:0/22:6(4Z,7Z,10Z,13Z,16Z,19Z)); Phosphate; TG(20:0/22:6(4Z,7Z,10Z,13Z,16Z,19Z)/22:1(13Z)); Water

## References
PMID 18238778, PMID 21873652, PMID 16214399, PMID 8944226, PMID 24549054, PMID 7772607, PMID 14702039, PMID 17974005